One subsystem of Path2Models BMID000000141745, a genome-scale metabolic model of Microcystis aeruginosa (strain NIES-843): 2 reactions and 2 genes.
The model assigns no subsystems; reactions are grouped by the KEGG pathway of their KEGG reaction, so a group may be only a fragment of its pathway. Arrows are two-way because the pipeline did not curate directions.

- H(+) + NADH(2-) + acetyl-CoA(4-) ⇌ CoA + acetaldehyde + NAD(+) in the intracellular. acetaldehyde:NAD+ oxidoreductase (CoA-acetylating) (EC 1.2.1.10), encoded by MAE_49340 or MetaCyc_GHO8_198_MONOMER. KEGG R00228.
- H(+) + (3E)-2-oxohex-3-enedioate ⇌ CO(2) + 2-Hydroxy-2,4-pentadienoate in the intracellular. 4-Oxalocrotonate carboxy-lyase (EC 4.1.1.77), no gene assigned. KEGG R02602.

Genes: MAE_49340, MetaCyc_GHO8_198_MONOMER

Subsystem: Dioxin degradation